One subsystem of Path2Models BMID000000141252, a genome-scale metabolic model of Clostridium novyi (strain NT): 2 reactions and 4 genes.
The model assigns no subsystems; reactions are grouped by the KEGG pathway of their KEGG reaction, so a group may be only a fragment of its pathway. Arrows are two-way because the pipeline did not curate directions.

reaction | equation | compartment | EC | gene rule | PMID
pyruvate:pyruvate acetaldehydetransferase (decarboxylating) | H(+) + 2 pyruvate ⇌ CO(2) + 2-acetyllactate | intracellular | 2.2.1.6, 4.1.3.18 | ilvB or MetaCyc_GH98_1161_MONOMER | -
R05078 | H2O + 4-Methylene-2-oxoglutarate ⇌ 4-hydroxy-4-methyl-2-oxoglutarate(2-) | intracellular | 4.2.1.- | NT01CX_RS02945 or NT01CX_RS07365 | -

Subsystem: C5-Branched dibasic acid metabolism